Rectum.out.p_ctg.gfa.seq.fa.len.circular.fa.058 (ParkinsonLab/ChickenGIT_modeling): 1,5-anhydrofructose degradation
Organism: an organism or community that the file does not name
4 reactions and 1 gene.

1. D-glucose-6-phosphate aldose-ketose-isomerase (rxn00558_c0), EC 5.3.1.9
   D-glucose-6-phosphate <-> D-fructose-6-phosphate  (cytosol)
   Genes: Rectum_out_p_ctg_gfa_seq_fa_len_circular_574890_576131

2. beta-D-Glucose 6-phosphate ketol-isomerase (rxn02380_c0), EC 5.3.1.9
   beta-D-Glucose 6-phosphate <-> D-fructose-6-phosphate  (cytosol)
   Genes: Rectum_out_p_ctg_gfa_seq_fa_len_circular_574890_576131

3. alpha-D-Glucose 6-phosphate ketol-isomerase (rxn01977_c0), EC 5.3.1.9
   D-glucose-6-phosphate <-> beta-D-Glucose 6-phosphate  (cytosol)
   Genes: Rectum_out_p_ctg_gfa_seq_fa_len_circular_574890_576131

4. alpha-D-Glucose 6-phosphate ketol-isomerase (rxn15364_c0), EC 5.3.1.9
   6-O-phosphonato-alpha-D-glucopyranose <-> 6-O-phosphonato-beta-D-fructofuranose  (cytosol)
   Genes: Rectum_out_p_ctg_gfa_seq_fa_len_circular_574890_576131